# Nucleotide metabolism - Burkholderia mallei NCTC 10247
KEGG pathway bmn01232
Organism: Burkholderia mallei NCTC 10247 (Prokaryotes > Bacteria > Betaproteobacteria > Burkholderia)
The steps and any description are KEGG's general ones. This genome's genes are matched to them by orthology.
Class: Pathway map

Deoxyribonucleotide biosynthesis, ADP/GDP/CDP/UDP => dATP/dGTP/dCTP/dUTP (module M00053, complete in this genome)
Step 1: ADP => dADP. dADP + Thioredoxin disulfide + H2O <=> Thioredoxin + ADP (R02017, EC 1.17.4.1). Catalysed by ribonucleoside-diphosphate reductase alpha chain: nrdA (BMA10247_3273), BMA10247_A2317; ribonucleoside-diphosphate reductase beta chain: nrdB (BMA10247_3274).
Step 2: dADP <=> dATP. ATP + dADP <=> ADP + dATP (R01137, EC 2.7.4.6). Catalysed by nucleoside-diphosphate kinase: ndk (BMA10247_1110).
Step 3: New starting compound: GDP => dGDP. dGDP + Thioredoxin disulfide + H2O <=> GDP + Thioredoxin (R02019, EC 1.17.4.1). Catalysed by ribonucleoside-diphosphate reductase alpha chain: nrdA, BMA10247_A2317; ribonucleoside-diphosphate reductase beta chain: nrdB.
Step 4: dGDP <=> dGTP. ATP + dGDP <=> ADP + dGTP (R01857, EC 2.7.4.6). Catalysed by nucleoside-diphosphate kinase: ndk.
Step 5: New starting compound: CDP => dCDP. dCDP + Thioredoxin disulfide + H2O <=> Thioredoxin + CDP (R02024, EC 1.17.4.1). Catalysed by ribonucleoside-diphosphate reductase alpha chain: nrdA, BMA10247_A2317; ribonucleoside-diphosphate reductase beta chain: nrdB.
Step 6: dCDP <=> dCTP. ATP + dCDP <=> ADP + dCTP (R02326, EC 2.7.4.6). Catalysed by nucleoside-diphosphate kinase: ndk.
Step 7: New starting compound: UDP <=> dUDP. dUDP + Thioredoxin disulfide + H2O <=> Thioredoxin + UDP (R02018, EC 1.17.4.1). Catalysed by ribonucleoside-diphosphate reductase alpha chain: nrdA, BMA10247_A2317; ribonucleoside-diphosphate reductase beta chain: nrdB.
Step 8: dUDP <=> dUTP. ATP + dUDP <=> ADP + dUTP (R02331, EC 2.7.4.6). Catalysed by nucleoside-diphosphate kinase: ndk.

Pyrimidine deoxyribonucleotide biosynthesis, UDP => dTTP (module M00938, complete in this genome)
Step 1: UDP <=> dUDP. Reaction R02018 (nrdA, BMA10247_A2317, nrdB), as in step 7 of module M00053.
Step 2: dUDP <=> dUTP. Reaction R02331 (ndk), as in step 8 of module M00053.
Step 3: dUTP => dUMP. dUTP + H2O <=> dUMP + Diphosphate (R02100, EC 3.6.1.23). Catalysed by dUTP diphosphatase: dut (BMA10247_2115).
Step 4: dUMP => dTMP. dUMP + 5,10-Methylenetetrahydrofolate <=> Dihydrofolate + dTMP (R02101, EC 2.1.1.45). Catalysed by thymidylate synthase: thyA (BMA10247_0251).
Step 5: dTMP => dTDP. ATP + dTMP <=> ADP + dTDP (R02094, EC 2.7.4.9). Catalysed by dTMP kinase: tmk (BMA10247_1189).
Step 6: dTDP <=> dTTP. ATP + dTDP <=> ADP + dTTP (R02093, EC 2.7.4.6). Catalysed by nucleoside-diphosphate kinase: ndk.

Guanine ribonucleotide biosynthesis, IMP => GDP,GTP (module M00050, complete in this genome)
Step 1: IMP => Xanthosine 5'-phosphate. IMP + NAD+ + H2O <=> Xanthosine 5'-phosphate + NADH + H+ (R01130, EC 1.1.1.205). Catalysed by IMP dehydrogenase: guaB (BMA10247_1295).
Step 2: Xanthosine 5'-phosphate => GMP. ATP + Xanthosine 5'-phosphate + Ammonia <=> AMP + Diphosphate + GMP (R01230, EC 6.3.5.2). Catalysed by GMP synthase (glutamine-hydrolysing): guaA (BMA10247_1292), BMA10247_2978. Alternatively: ATP + Xanthosine 5'-phosphate + L-Glutamine + H2O <=> AMP + Diphosphate + GMP + L-Glutamate (R01231, EC 6.3.5.2). Catalysed by GMP synthase (glutamine-hydrolysing): guaA, BMA10247_2978.
Step 3: GMP <=> GDP. ATP + GMP <=> ADP + GDP (R00332, EC 2.7.4.8). Catalysed by guanylate kinase: gmk (BMA10247_1964).
Step 4: GDP <=> GTP. ATP + GDP <=> ADP + GTP (R00330, EC 2.7.4.6). Catalysed by nucleoside-diphosphate kinase: ndk.

Pyrimidine ribonucleotide biosynthesis, UMP => UDP/UTP,CDP/CTP (module M00052, complete in this genome)
Step 1: UMP <=> UDP. ATP + UMP <=> ADP + UDP (R00158, EC 2.7.4.22). Catalysed by uridylate kinase: pyrH (BMA10247_1326).
Step 2: UDP <=> UTP. ATP + UDP <=> ADP + UTP (R00156, EC 2.7.4.6). Catalysed by nucleoside-diphosphate kinase: ndk.
Step 3: UTP => CTP. ATP + UTP + Ammonia <=> ADP + Orthophosphate + CTP (R00571, EC 6.3.4.2). Catalysed by CTP synthase: pyrG (BMA10247_1468). Alternatively: ATP + UTP + L-Glutamine + H2O <=> ADP + Orthophosphate + CTP + L-Glutamate (R00573, EC 6.3.4.2). Catalysed by CTP synthase: pyrG.
Step 4: CTP <=> CDP. ATP + CDP <=> ADP + CTP (R00570, EC 2.7.4.6). Catalysed by nucleoside-diphosphate kinase: ndk.

Adenine ribonucleotide degradation, AMP => Urate (module M00958, complete in this genome)
Step 1: AMP => IMP. Reaction R00181. No gene is listed for this step.
Step 2: IMP => Inosine. IMP + H2O <=> Inosine + Orthophosphate (R01126, EC 3.1.3.5). Catalysed by 5'/3'-nucleotidase: surE (BMA10247_1119).
Step 3: From the substrate of step 1: AMP => Adenosine. AMP + H2O <=> Adenosine + Orthophosphate (R00183, EC 3.1.3.5). Catalysed by 5'/3'-nucleotidase: surE.
Step 4: Adenosine => Inosine. Adenosine + H2O <=> Inosine + Ammonia (R01560, EC 3.5.4.4). Catalysed by purine-nucleoside/S-methyl-5'-thioadenosine phosphorylase / adenosine deaminase: BMA10247_1083.
Step 5: Inosine <=> Hypoxanthine. Inosine + Orthophosphate <=> Hypoxanthine + alpha-D-Ribose 1-phosphate (R01863, EC 2.4.2.1). Catalysed by purine-nucleoside/S-methyl-5'-thioadenosine phosphorylase / adenosine deaminase: BMA10247_1083.
Step 6: Hypoxanthine => Xanthine. Hypoxanthine + NAD+ + H2O <=> Xanthine + NADH + H+ (R01768, EC 1.17.1.4). Catalysed by xanthine dehydrogenase small subunit: xdhA (BMA10247_1905); xanthine dehydrogenase large subunit: BMA10247_1904.
Step 7: Xanthine => Urate. Xanthine + NAD+ + H2O <=> Urate + NADH + H+ (R02103, EC 1.17.1.4). Catalysed by xanthine dehydrogenase small subunit: xdhA; xanthine dehydrogenase large subunit: BMA10247_1904.

Adenine ribonucleotide biosynthesis, IMP => ADP,ATP (module M00049, complete in this genome)
Step 1: IMP => N6-(1,2-Dicarboxyethyl)-AMP. GTP + IMP + L-Aspartate <=> GDP + Orthophosphate + N6-(1,2-Dicarboxyethyl)-AMP (R01135, EC 6.3.4.4). Catalysed by adenylosuccinate synthase: purA (BMA10247_1095).
Step 2: N6-(1,2-Dicarboxyethyl)-AMP => AMP. N6-(1,2-Dicarboxyethyl)-AMP <=> Fumarate + AMP (R01083, EC 4.3.2.2). Catalysed by adenylosuccinate lyase: purB (BMA10247_2627).
Step 3: AMP <=> ADP. ATP + AMP <=> 2 ADP (R00127, EC 2.7.4.3). Catalysed by adenylate kinase: adk (BMA10247_2154).
Step 4: ADP <=> ATP. ATP + NDP <=> ADP + Nucleoside triphosphate (R00331, EC 2.7.4.6). Catalysed by nucleoside-diphosphate kinase: ndk.

Guanine ribonucleotide degradation, GMP => Urate (module M00959, complete in this genome)
Step 1: GMP => Guanosine. GMP + H2O <=> Guanosine + Orthophosphate (R01227, EC 3.1.3.5). Catalysed by 5'/3'-nucleotidase: surE.
Step 2: Guanosine <=> Guanine. Guanosine + Orthophosphate <=> Guanine + alpha-D-Ribose 1-phosphate (R02147, EC 2.4.2.1). Catalysed by purine-nucleoside/S-methyl-5'-thioadenosine phosphorylase / adenosine deaminase: BMA10247_1083.
Step 3: Guanine => Xanthine. Guanine + H2O <=> Xanthine + Ammonia (R01676, EC 3.5.4.3). Catalysed by guanine deaminase: guaD (BMA10247_0166).
Step 4: Xanthine => Urate. Reaction R02103 (xdhA, BMA10247_1904), as in step 7 of module M00958.

Further reactions
* AMP => Adenine. AMP + H2O <=> Adenine + D-Ribose 5-phosphate (R00182, EC 3.2.2.4). Catalysed by AMP nucleosidase: amn (BMA10247_A0341).
* Adenine => Hypoxanthine. Adenine + H2O <=> Hypoxanthine + Ammonia (R01244, EC 3.5.4.2). Catalysed by adenine deaminase: add (BMA10247_0168).
* Hypoxanthine => IMP. IMP + Diphosphate <=> Hypoxanthine + 5-Phospho-alpha-D-ribose 1-diphosphate (R01132, EC 2.4.2.8). Catalysed by hypoxanthine phosphoribosyltransferase: BMA10247_3267.
* dGTP => Deoxyguanosine. dGTP + H2O <=> Deoxyguanosine + Triphosphate (R01856, EC 3.1.5.1). Catalysed by dGTPase: BMA10247_2795.
* dGMP => Deoxyguanosine. dGMP + H2O <=> Deoxyguanosine + Orthophosphate (R01968, EC 3.1.3.5). Catalysed by 5'/3'-nucleotidase: surE.
* Guanine => GMP. GMP + Diphosphate <=> Guanine + 5-Phospho-alpha-D-ribose 1-diphosphate (R01229, EC 2.4.2.8). Catalysed by hypoxanthine phosphoribosyltransferase: BMA10247_3267.
* dGMP <=> dGDP. ATP + dGMP <=> ADP + dGDP (R02090, EC 2.7.4.8). Catalysed by guanylate kinase: gmk.
* Cytosine => Uracil. Cytosine + H2O <=> Uracil + Ammonia (R00974, EC 3.5.4.1). Catalysed by cytosine/creatinine deaminase: codA (BMA10247_A1831).
* Uracil => UMP. UMP + Diphosphate <=> Uracil + 5-Phospho-alpha-D-ribose 1-diphosphate (R00966, EC 2.4.2.9). Catalysed by uracil phosphoribosyltransferase: upp (BMA10247_0360); pyrimidine operon attenuation protein / uracil phosphoribosyltransferase: pyrR (BMA10247_1857).
* UMP => Uridine. UMP + H2O <=> Uridine + Orthophosphate (R00963, EC 3.1.3.5). Catalysed by 5'/3'-nucleotidase: surE.
* CMP => Cytidine. CMP + H2O <=> Cytidine + Orthophosphate (R00511, EC 3.1.3.5). Catalysed by 5'/3'-nucleotidase: surE.
* CMP <=> CDP. ATP + CMP <=> ADP + CDP (R00512, EC 2.7.4.25). Catalysed by CMP/dCMP kinase: cmk (BMA10247_0200).
* Cytidine => Uridine. Cytidine + H2O <=> Uridine + Ammonia (R01878, EC 3.5.4.5). Catalysed by cytidine deaminase: cdd (BMA10247_A0139).
* dUMP => dUDP. ATP + dUMP <=> ADP + dUDP (R02098, EC 2.7.4.9). Catalysed by dTMP kinase: tmk.
* dUMP => Deoxyuridine. dUMP + H2O <=> Deoxyuridine + Orthophosphate (R02102, EC 3.1.3.5). Catalysed by 5'/3'-nucleotidase: surE.
* dCMP => Deoxycytidine. dCMP + H2O <=> Deoxycytidine + Orthophosphate (R01664, EC 3.1.3.5). Catalysed by 5'/3'-nucleotidase: surE.
* dCMP <=> dCDP. ATP + dCMP <=> ADP + dCDP (R01665, EC 2.7.4.25). Catalysed by CMP/dCMP kinase: cmk.
* Deoxycytidine => Deoxyuridine. Deoxycytidine + H2O <=> Deoxyuridine + Ammonia (R02485, EC 3.5.4.5). Catalysed by cytidine deaminase: cdd.
* dCTP => dUTP. dCTP + H2O <=> dUTP + Ammonia (R02325, EC 3.5.4.13). Catalysed by dCTP deaminase: dcd (BMA10247_1612).
* dTMP => Thymidine. dTMP + H2O <=> Thymidine + Orthophosphate (R01569, EC 3.1.3.5). Catalysed by 5'/3'-nucleotidase: surE.
* Thymidine <=> Thymine. Thymidine + Orthophosphate <=> Thymine + 2-Deoxy-D-ribose 1-phosphate (R01570, EC 2.4.2.4). Catalysed by thymidine phosphorylase: deoA (BMA10247_A0136).
* dTTP => dTMP. dTTP + H2O <=> dTMP + Diphosphate (R11323, EC 3.6.1.-). Catalysed by nucleoside triphosphate pyrophosphatase: maf_1 (BMA10247_0352).
* Adenosine <=> AMP. ATP + Adenosine <=> ADP + AMP (R00185, EC 2.7.1.20). Catalysed by adenosine kinase: BMA10247_3278.
* Adenosine <=> Adenine. Adenosine + Orthophosphate <=> Adenine + alpha-D-Ribose 1-phosphate (R01561, EC 2.4.2.1). Catalysed by purine-nucleoside/S-methyl-5'-thioadenosine phosphorylase / adenosine deaminase: BMA10247_1083.
* Xanthine => Xanthosine 5'-phosphate. Xanthosine 5'-phosphate + Diphosphate <=> Xanthine + 5-Phospho-alpha-D-ribose 1-diphosphate (R02142, EC 2.4.2.8). Catalysed by hypoxanthine phosphoribosyltransferase: BMA10247_3267.
* Xanthosine 5'-phosphate => Xanthosine. Xanthosine 5'-phosphate + H2O <=> Xanthosine + Orthophosphate (R02719, EC 3.1.3.5). Catalysed by 5'/3'-nucleotidase: surE.
* ATP => dATP. ATP + Formate <=> dATP + CO2 + H2O (R11634, EC 1.1.98.6). Catalysed by ribonucleoside-triphosphate reductase (formate): nrdD (BMA10247_1698).
* GTP => dGTP. GTP + Formate <=> dGTP + CO2 + H2O (R11633, EC 1.1.98.6). Catalysed by ribonucleoside-triphosphate reductase (formate): nrdD.
* UTP => UMP. UTP + H2O <=> UMP + Diphosphate (R00662, EC 3.6.1.-). Catalysed by nucleoside triphosphate pyrophosphatase: maf_1.
* UTP => dUTP. UTP + Formate <=> dUTP + CO2 + H2O (R11635, EC 1.1.98.6). Catalysed by ribonucleoside-triphosphate reductase (formate): nrdD.
* CTP => CMP. CTP + H2O <=> CMP + Diphosphate (R00515, EC 3.6.1.-). Catalysed by nucleoside triphosphate pyrophosphatase: maf_1.
* CTP => dCTP. CTP + Formate <=> dCTP + CO2 + H2O (R11636, EC 1.1.98.6). Catalysed by ribonucleoside-triphosphate reductase (formate): nrdD.
* XTP => Xanthosine 5'-phosphate. XTP + H2O <=> Xanthosine 5'-phosphate + Diphosphate (R02720, EC 3.6.1.66). Catalysed by XTP/dITP diphosphohydrolase: yggV (BMA10247_1967).
* dIDP <=> dITP. ATP + dIDP <=> ADP + dITP (R03530, EC 2.7.4.6). Catalysed by nucleoside-diphosphate kinase: ndk.
* dITP => 2'-Deoxyinosine 5'-phosphate. dITP + H2O <=> 2'-Deoxyinosine 5'-phosphate + Diphosphate (R03531, EC 3.6.1.66). Catalysed by XTP/dITP diphosphohydrolase: yggV.
* 2'-Deoxyinosine 5'-phosphate => Deoxyinosine. 2'-Deoxyinosine 5'-phosphate + H2O <=> Deoxyinosine + Orthophosphate (R12958, EC 3.1.3.5). Catalysed by 5'/3'-nucleotidase: surE.
* IDP <=> ITP. ATP + IDP <=> ADP + ITP (R00722, EC 2.7.4.6). Catalysed by nucleoside-diphosphate kinase: ndk.
* dAMP <=> dADP. ATP + dAMP <=> ADP + dADP (R01547, EC 2.7.4.3). Catalysed by adenylate kinase: adk.
* dAMP => Deoxyadenosine. dAMP + H2O <=> Deoxyadenosine + Orthophosphate (R02088, EC 3.1.3.5). Catalysed by 5'/3'-nucleotidase: surE.

Modules complete in this genome
* Adenine ribonucleotide biosynthesis, IMP => ADP,ATP (M00049)
* Guanine ribonucleotide biosynthesis, IMP => GDP,GTP (M00050)
* Pyrimidine ribonucleotide biosynthesis, UMP => UDP/UTP,CDP/CTP (M00052)
* Deoxyribonucleotide biosynthesis, ADP/GDP/CDP/UDP => dATP/dGTP/dCTP/dUTP (M00053)
* Pyrimidine deoxyribonucleotide biosynthesis, UDP => dTTP (M00938)
* Guanine ribonucleotide degradation, GMP => Urate (M00959)
* Adenine ribonucleotide degradation, AMP => Urate (M00958)
